One subsystem of 847.8 (emmamglass/ProbioticsAndWomensHealth), a genome-scale metabolic model of Oxalobacter formigenes: 4 reactions and 2 genes.
The model file names no subsystems; reactions are grouped by the subsystem or pathway that their identifiers have in BiGG, VMH, KEGG or MetaCyc, so a group may be only a fragment of its pathway.
Identifiers like gtl:EP073_02575 are KEGG genes, often of other species, which seem to stand in for this genome's matching genes.

reaction | equation | compartment | EC | gene rule | PMID
rxn02527 | Butanal + NADH + H+ ⇌ n-Butanol + NAD | cytosol | 1.1.1.- | gtl:EP073_02575 | -
ENZRXN-201-RXN | NADPH + H+ + Butanal ⇌ NADP + n-Butanol | cytosol | 1.1.1.- | gtl:EP073_02575 | -
(S,S)-Butane-2,3-diol:NAD+ oxidoreductase | (S,S)-2,3-Butanediol + NAD ⇌ NADH + H+ + ACTN | cytosol | 1.1.1.76 | ofo:BRW83_1378 | -
Acetoin:NAD+ oxidoreductase | ACTN + NAD ⇌ DTYL + NADH + H+ | cytosol | 1.1.1.-, 1.1.1.304, 1.1.1.5 | ofo:BRW83_1378 | -

Subsystem: Butanoate metabolism